Membrane Lipid Metabolism in an organism or community that the file does not name
Subsystem of 644 (emmaatlls/git_repository_emma), a genome-scale metabolic model of an organism or community that the file does not name. It holds 55 reactions and 32 genes.
The model file names no subsystems; reactions are grouped by the subsystem or pathway that their identifiers have in BiGG, VMH, KEGG or MetaCyc, so a group may be only a fragment of its pathway.

- Flavin adenine dinucleotide oxidized + Stearoyl-CoA (n-C18:0CoA) ⇌ Flavin adenine dinucleotide reduced + Trans-Octadec-2-enoyl-CoA in the cytosol. Acyl-CoA dehydrogenase (octadecanoyl-CoA), encoded by JMCDPC_01143 or JMCDPC_01156 or JMCDPC_03269.
- Octadecenoyl-CoA (n-C18:1CoA) ⇌ Trans-Octadec-2-enoyl-CoA in the cytosol. 3-cis-2-trans-enoyl-CoA isomerase (EC 5.3.3.8), encoded by JMCDPC_00417 or JMCDPC_00622 or JMCDPC_00940 or JMCDPC_02024.
- (S)-3-Hydroxyoctadecanoyl-CoA ⇌ H2O + Trans-Octadec-2-enoyl-CoA in the cytosol. 3-hydroxyacyl-CoA dehydratase (3-hydroxyoctadecanoyl-CoA) (EC 4.2.1.134, 4.2.1.17), encoded by JMCDPC_00417 or JMCDPC_00622 or JMCDPC_00940 or JMCDPC_02024 or JMCDPC_04367.
- Tetradecenoyl-CoA (n-C14:1CoA) ⇌ Trans-Tetradec-2-enoyl-CoA in the cytosol. 3-cis-2-trans-enoyl-CoA isomerase (EC 5.3.3.8), encoded by JMCDPC_00417 or JMCDPC_00622 or JMCDPC_00940 or JMCDPC_02024.
- Flavin adenine dinucleotide oxidized + Tetradecanoyl-CoA (n-C14:0CoA) ⇌ Flavin adenine dinucleotide reduced + Trans-Tetradec-2-enoyl-CoA in the cytosol. Acyl-CoA dehydrogenase (tetradecanoyl-CoA) (EC 1.3.3.6, 1.3.8.7, 1.3.8.8, 1.3.8.9, 1.3.99.-, 1.3.99.3), encoded by JMCDPC_00618 or JMCDPC_01156 or JMCDPC_02491 or JMCDPC_03269.
- (S)-3-Hydroxytetradecanoyl-CoA ⇌ H2O + Trans-Tetradec-2-enoyl-CoA in the cytosol. 3-hydroxyacyl-CoA dehydratase (3-hydroxytetradecanoyl-CoA) (EC 4.2.1.17, 4.2.1.74), encoded by JMCDPC_00417 or JMCDPC_00622 or JMCDPC_00940 or JMCDPC_02024 or JMCDPC_04367.
- Hexadecenoyl-CoA (n-C16:1CoA) ⇌ Trans-Hexadec-2-enoyl-CoA in the cytosol. 3-cis-2-trans-enoyl-CoA isomerase (EC 5.3.3.8), encoded by JMCDPC_00417 or JMCDPC_00622 or JMCDPC_00940 or JMCDPC_02024.
- Flavin adenine dinucleotide oxidized + Palmitoyl-CoA (n-C16:0CoA) ⇌ Flavin adenine dinucleotide reduced + Trans-Hexadec-2-enoyl-CoA in the cytosol. Acyl-CoA dehydrogenase (hexadecanoyl-CoA) (EC 1.3.3.6, 1.3.8.7, 1.3.8.8, 1.3.8.9, 1.3.99.-, 1.3.99.3), encoded by JMCDPC_01143 or JMCDPC_01156 or JMCDPC_03269.
- (S)-3-Hydroxyhexadecanoyl-CoA ⇌ H2O + Trans-Hexadec-2-enoyl-CoA in the cytosol. 3-hydroxyacyl-CoA dehydratase (3-hydroxyhexadecanoyl-CoA) (EC 4.2.1.17, 4.2.1.74), encoded by JMCDPC_00417 or JMCDPC_00622 or JMCDPC_00940 or JMCDPC_02024 or JMCDPC_04367.
- (S)-3-Hydroxyoctadecanoyl-CoA + Nicotinamide adenine dinucleotide → 3-Oxooctadecanoyl-CoA + H+ + Nicotinamide adenine dinucleotide - reduced in the cytosol. 3-hydroxyacyl-CoA dehydrogenase (3-oxooctadecanoyl-CoA) (EC 1.1.1.35), encoded by JMCDPC_04367.
- 3-Oxooctadecanoyl-CoA + Coenzyme A ⇌ Acetyl-CoA + Palmitoyl-CoA (n-C16:0CoA) in the cytosol. Acetyl-CoA acyltransferase (hexadecanoyl-CoA), (r), encoded by JMCDPC_00624 or JMCDPC_01165 or JMCDPC_04656.
- 2 Acetyl-CoA ⇌ Acetoacetyl-CoA + Coenzyme A in the cytosol. Acetyl-CoA C-acetyltransferase (EC 2.3.1.9), encoded by JMCDPC_00623 or JMCDPC_00624 or JMCDPC_01147 or JMCDPC_01165 or JMCDPC_02240 or JMCDPC_02664 or JMCDPC_03063 or JMCDPC_03272 or JMCDPC_04285 or JMCDPC_04656.
- Acetoacetyl-CoA + H+ + Nicotinamide adenine dinucleotide - reduced ⇌ (S)-3-Hydroxybutanoyl-CoA + Nicotinamide adenine dinucleotide in the cytosol. 3-hydroxyacyl-CoA dehydrogenase (acetoacetyl-CoA) (EC 1.1.1.35), encoded by JMCDPC_03359 or JMCDPC_04441.
- (S)-3-Hydroxybutanoyl-CoA ⇌ Crotonoyl-CoA + H2O in the cytosol. 3-hydroxyacyl-CoA dehydratase (3-hydroxybutanoyl-CoA) (EC 4.2.1.150, 4.2.1.17, 4.2.1.55), encoded by JMCDPC_00417 or JMCDPC_00622 or JMCDPC_00940 or JMCDPC_02024 or JMCDPC_04367.
- Crotonoyl-CoA + Flavin adenine dinucleotide reduced → Butanoyl-CoA + Flavin adenine dinucleotide oxidized in the cytosol. Acyl-CoA dehydrogenase (butanoyl-CoA), encoded by JMCDPC_01156.
- Acetyl-CoA + Butanoyl-CoA ⇌ 3-Oxohexanoyl-CoA + Coenzyme A in the cytosol. Acetyl-CoA C-acyltransferase (butanoyl-CoA) (r) (EC 2.3.1.16, 2.3.1.9), encoded by JMCDPC_00624 or JMCDPC_01147 or JMCDPC_01165.
- 3-Oxohexanoyl-CoA + Coenzyme A → Acetyl-CoA + Butanoyl-CoA in the cytosol. 3-ketoacyl-CoA thiolase, encoded by JMCDPC_04656.
- Acetyl-CoA + Hexanoyl-CoA (n-C6:0CoA) ⇌ 3-Oxooctanoyl-CoA + Coenzyme A in the cytosol. Acetyl-CoA C-acyltransferase (hexanoyl-CoA) (r) (EC 2.3.1.9), encoded by JMCDPC_00624 or JMCDPC_01147 or JMCDPC_01165.
- 3-Oxooctanoyl-CoA + Coenzyme A → Acetyl-CoA + Hexanoyl-CoA (n-C6:0CoA) in the cytosol. 3-ketoacyl-CoA thiolase, encoded by JMCDPC_04656.
- Acetyl-CoA + Octanoyl-CoA (n-C8:0CoA) ⇌ 3-Oxodecanoyl-CoA + Coenzyme A in the cytosol. Acetyl-CoA C-acyltransferase (octanoyl-CoA) (r) (EC 2.3.1.16, 2.3.1.9), encoded by JMCDPC_00624 or JMCDPC_01147 or JMCDPC_01165.
- 3-Oxodecanoyl-CoA + Coenzyme A → Acetyl-CoA + Octanoyl-CoA (n-C8:0CoA) in the cytosol. 3-ketoacyl-CoA thiolase, encoded by JMCDPC_04656.
- Acetyl-CoA + Decanoyl-CoA (n-C10:0CoA) ⇌ 3-Oxododecanoyl-CoA + Coenzyme A in the cytosol. Acetyl-CoA C-acyltransferase (decanoyl-CoA) (r) (EC 2.3.1.9), encoded by JMCDPC_00624 or JMCDPC_01147 or JMCDPC_01165.
- 3-Oxododecanoyl-CoA + Coenzyme A → Acetyl-CoA + Decanoyl-CoA (n-C10:0CoA) in the cytosol. 3-ketoacyl-CoA thiolase, encoded by JMCDPC_04656.
- Acetyl-CoA + Dodecanoyl-CoA (n-C12:0CoA) ⇌ 3-Oxotetradecanoyl-CoA + Coenzyme A in the cytosol. Acetyl-CoA C-acyltransferase (dodecanoyl-CoA) (r) (EC 2.3.1.16, 2.3.1.9), encoded by JMCDPC_00624 or JMCDPC_01165.
- 3-Oxotetradecanoyl-CoA + Coenzyme A → Acetyl-CoA + Dodecanoyl-CoA (n-C12:0CoA) in the cytosol. 3-ketoacyl-CoA thiolase, encoded by JMCDPC_04656.
- Acetyl-CoA + Tetradecanoyl-CoA (n-C14:0CoA) ⇌ 3-Oxohexadecanoyl-CoA + Coenzyme A in the cytosol. Acetyl-CoA C-acyltransferase (tetradecanoyl-CoA) (r) (EC 2.3.1.155, 2.3.1.16, 2.3.1.9), encoded by JMCDPC_00624 or JMCDPC_01147 or JMCDPC_01165.
- 3-Oxohexadecanoyl-CoA + Coenzyme A → Acetyl-CoA + Tetradecanoyl-CoA (n-C14:0CoA) in the cytosol. 3-ketoacyl-CoA thiolase, encoded by JMCDPC_04656.
- Acetyl-CoA + ATP + Bicarbonate → ADP + H+ + Malonyl CoA + Phosphate in the cytosol. Acetyl-CoA carboxylase (EC 6.4.1.2), encoded by JMCDPC_00839 or JMCDPC_04638 or (JMCDPC_00839 and JMCDPC_03813) or (JMCDPC_03813 and JMCDPC_03908 and JMCDPC_04388) or (JMCDPC_03813 and JMCDPC_04388 and JMCDPC_04389) or (JMCDPC_03813 and JMCDPC_03908 and JMCDPC_04388 and JMCDPC_04389).
- Acetyl-CoA + Oxalate ⇌ Acetate + Oxalyl-CoA in the cytosol. Acetyl-CoA:oxalate CoA-transferase, encoded by JMCDPC_01680.
- Acetyl-CoA + Propanoyl-CoA ⇌ 3-Ocopentanoyl-CoA + Coenzyme A in the cytosol. Acetyl-CoA C-acyltransferase (3-oxovaleryl-CoA), encoded by JMCDPC_00624 or JMCDPC_01165 or JMCDPC_04656.
- 3-Ocopentanoyl-CoA + H+ + Nicotinamide adenine dinucleotide - reduced ⇌ 3-Hydroxypentoyl-CoA + Nicotinamide adenine dinucleotide in the cytosol. 3-hydroxyacyl-CoA dehydrogenase (3-hydroxyacyl-CoA dehydrogenase (3-oxovaleryl-CoA)), encoded by JMCDPC_03359.
- 3-Hydroxypentoyl-CoA ⇌ H2O + Pent-2-enoyl-CoA in the cytosol. 3-hydroxyacyl-CoA dehydratase (3-hydroxypentanoyl-CoA), encoded by JMCDPC_00417 or JMCDPC_00622 or JMCDPC_00940 or JMCDPC_02024 or JMCDPC_04367.
- 3-Oxohexadecanoyl-CoA + H+ + Nicotinamide adenine dinucleotide - reduced ⇌ (S)-3-Hydroxyhexadecanoyl-CoA + Nicotinamide adenine dinucleotide in the cytosol. 3-hydroxyacyl-CoA dehydrogenase (3-oxohexadecanoyl-CoA) (EC 1.1.1.211, 1.1.1.35), encoded by JMCDPC_01145.
- (S)-3-Hydroxyhexadecanoyl-CoA + Nicotinamide adenine dinucleotide → 3-Oxohexadecanoyl-CoA + H+ + Nicotinamide adenine dinucleotide - reduced in the cytosol. 3-hydroxyacyl-CoA dehydrogenase (3-oxohexadecanoyl-CoA) (EC 1.1.1.211, 1.1.1.35), encoded by JMCDPC_03359.
- Dodecanoyl-CoA (n-C12:0CoA) + Flavin adenine dinucleotide oxidized ⇌ Trans-Dodec-2-enoyl-CoA + Flavin adenine dinucleotide reduced in the cytosol. Acyl-CoA dehydrogenase (dodecanoyl-CoA) (EC 1.3.3.6, 1.3.8.7, 1.3.8.8, 1.3.99.-, 1.3.99.3), encoded by JMCDPC_00618 or JMCDPC_01156 or JMCDPC_02491 or JMCDPC_03269.
- (S)-3-Hydroxydodecanoyl-CoA ⇌ Trans-Dodec-2-enoyl-CoA + H2O in the cytosol. 3-hydroxyacyl-CoA dehydratase (3-hydroxydodecanoyl-CoA) (EC 4.2.1.17, 4.2.1.74), encoded by JMCDPC_00417 or JMCDPC_00622 or JMCDPC_00940 or JMCDPC_02024 or JMCDPC_04367.
- 3-Oxotetradecanoyl-CoA + H+ + Nicotinamide adenine dinucleotide - reduced ⇌ (S)-3-Hydroxytetradecanoyl-CoA + Nicotinamide adenine dinucleotide in the cytosol. 3-hydroxyacyl-CoA dehydrogenase (3-oxotetradecanoyl-CoA) (EC 1.1.1.211, 1.1.1.35), encoded by JMCDPC_01145.
- (S)-3-Hydroxytetradecanoyl-CoA + Nicotinamide adenine dinucleotide → 3-Oxotetradecanoyl-CoA + H+ + Nicotinamide adenine dinucleotide - reduced in the cytosol. 3-hydroxyacyl-CoA dehydrogenase (3-oxotetradecanoyl-CoA) (EC 1.1.1.211, 1.1.1.35), encoded by JMCDPC_03359.
- Decanoyl-CoA (n-C10:0CoA) + Flavin adenine dinucleotide oxidized ⇌ Trans-Dec-2-enoyl-CoA + Flavin adenine dinucleotide reduced in the cytosol. Acyl-CoA dehydrogenase (decanoyl-CoA) (EC 1.3.99.3), encoded by JMCDPC_00618 or JMCDPC_01156 or JMCDPC_02491 or JMCDPC_03269.
- (S)-3-Hydroxydecanoyl-CoA ⇌ Trans-Dec-2-enoyl-CoA + H2O in the cytosol. 3-hydroxyacyl-CoA dehydratase (3-hydroxydecanoyl-CoA) (EC 4.2.1.17, 4.2.1.74), encoded by JMCDPC_00417 or JMCDPC_00622 or JMCDPC_00940 or JMCDPC_02024 or JMCDPC_04367.
- 3-Oxododecanoyl-CoA + H+ + Nicotinamide adenine dinucleotide - reduced ⇌ (S)-3-Hydroxydodecanoyl-CoA + Nicotinamide adenine dinucleotide in the cytosol. 3-hydroxyacyl-CoA dehydrogenase (3-oxododecanoyl-CoA) (EC 1.1.1.211, 1.1.1.35), encoded by JMCDPC_01145.
- (S)-3-Hydroxydodecanoyl-CoA + Nicotinamide adenine dinucleotide → 3-Oxododecanoyl-CoA + H+ + Nicotinamide adenine dinucleotide - reduced in the cytosol. 3-hydroxyacyl-CoA dehydrogenase (3-oxododecanoyl-CoA) (EC 1.1.1.211, 1.1.1.35), encoded by JMCDPC_03359.
- Flavin adenine dinucleotide oxidized + Octanoyl-CoA (n-C8:0CoA) ⇌ Flavin adenine dinucleotide reduced + Trans-Oct-2-enoyl-CoA in the cytosol. Acyl-CoA dehydrogenase (octanoyl-CoA) (EC 1.3.3.6, 1.3.8.7, 1.3.8.8, 1.3.99.-, 1.3.99.3), encoded by JMCDPC_00618 or JMCDPC_01156 or JMCDPC_03269.
- (S)-3-Hydroxyoctanoyl-CoA ⇌ H2O + Trans-Oct-2-enoyl-CoA in the cytosol. 3-hydroxyacyl-CoA dehydratase (3-hydroxyoctanoyl-CoA) (EC 4.2.1.17, 4.2.1.74), encoded by JMCDPC_00417 or JMCDPC_00622 or JMCDPC_00940 or JMCDPC_02024 or JMCDPC_04367.
- 3-Oxodecanoyl-CoA + H+ + Nicotinamide adenine dinucleotide - reduced ⇌ (S)-3-Hydroxydecanoyl-CoA + Nicotinamide adenine dinucleotide in the cytosol. 3-hydroxyacyl-CoA dehydrogenase (3-oxodecanoyl-CoA) (EC 1.1.1.211, 1.1.1.35), encoded by JMCDPC_01145.
- (S)-3-Hydroxydecanoyl-CoA + Nicotinamide adenine dinucleotide → 3-Oxodecanoyl-CoA + H+ + Nicotinamide adenine dinucleotide - reduced in the cytosol. 3-hydroxyacyl-CoA dehydrogenase (3-oxodecanoyl-CoA) (EC 1.1.1.211, 1.1.1.35), encoded by JMCDPC_03359.
- Flavin adenine dinucleotide oxidized + Hexanoyl-CoA (n-C6:0CoA) ⇌ Flavin adenine dinucleotide reduced + Trans-Hex-2-enoyl-CoA in the cytosol. Acyl-CoA dehydrogenase (hexanoyl-CoA) (EC 1.3.99.3), encoded by JMCDPC_00618 or JMCDPC_01156 or JMCDPC_03269 or JMCDPC_04653.
- (S)-3-Hydroxyhexanoyl-CoA ⇌ H2O + Trans-Hex-2-enoyl-CoA in the cytosol. 3-hydroxyacyl-CoA dehydratase (3-hydroxyhexanoyl-CoA) (EC 4.2.1.17, 4.2.1.74), encoded by JMCDPC_00417 or JMCDPC_00622 or JMCDPC_00940 or JMCDPC_02024 or JMCDPC_04367.
- 3-Oxooctanoyl-CoA + H+ + Nicotinamide adenine dinucleotide - reduced ⇌ (S)-3-Hydroxyoctanoyl-CoA + Nicotinamide adenine dinucleotide in the cytosol. 3-hydroxyacyl-CoA dehydrogenase (3-oxooctanoyl-CoA) (EC 1.1.1.211, 1.1.1.35), encoded by JMCDPC_01145.
- (S)-3-Hydroxyoctanoyl-CoA + Nicotinamide adenine dinucleotide → 3-Oxooctanoyl-CoA + H+ + Nicotinamide adenine dinucleotide - reduced in the cytosol. 3-hydroxyacyl-CoA dehydrogenase (3-oxooctanoyl-CoA) (EC 1.1.1.211, 1.1.1.35), encoded by JMCDPC_03359.
- Butanoyl-CoA + Flavin adenine dinucleotide oxidized → Crotonoyl-CoA + Flavin adenine dinucleotide reduced in the cytosol. Acyl-CoA dehydrogenase (butanoyl-CoA) (EC 1.3.3.6, 1.3.8.1, 1.3.8.7, 1.3.99.-, 1.3.99.3), encoded by JMCDPC_01156 or JMCDPC_03269 or JMCDPC_04653.
- 3-Oxohexanoyl-CoA + H+ + Nicotinamide adenine dinucleotide - reduced ⇌ (S)-3-Hydroxyhexanoyl-CoA + Nicotinamide adenine dinucleotide in the cytosol. 3-hydroxyacyl-CoA dehydrogenase (3-oxohexanoyl-CoA) (EC 1.1.1.211, 1.1.1.35), encoded by JMCDPC_01145.
- (S)-3-Hydroxyhexanoyl-CoA + Nicotinamide adenine dinucleotide → 3-Oxohexanoyl-CoA + H+ + Nicotinamide adenine dinucleotide - reduced in the cytosol. 3-hydroxyacyl-CoA dehydrogenase (3-oxohexanoyl-CoA) (EC 1.1.1.211, 1.1.1.35), encoded by JMCDPC_03359.
- (S)-3-Hydroxybutanoyl-CoA + Nicotinamide adenine dinucleotide → Acetoacetyl-CoA + H+ + Nicotinamide adenine dinucleotide - reduced in the cytosol. 3-hydroxyacyl-CoA dehydrogenase (acetoacetyl-CoA) (EC 1.1.1.35), encoded by JMCDPC_00986 or JMCDPC_03359.
- Acetoacetyl-CoA + Coenzyme A → 2 Acetyl-CoA in the cytosol. 3-ketoacyl-CoA thiolase (EC 2.3.1.9), encoded by JMCDPC_04656.

Genes: JMCDPC_04656, JMCDPC_00623, JMCDPC_00624, JMCDPC_01147, JMCDPC_01165, JMCDPC_02240, JMCDPC_02664, JMCDPC_03063, JMCDPC_03272, JMCDPC_04285, JMCDPC_00839, JMCDPC_04638, JMCDPC_03813, JMCDPC_03908, JMCDPC_04388, JMCDPC_04389, JMCDPC_01156, JMCDPC_03269, JMCDPC_04653, JMCDPC_00618, JMCDPC_02491, JMCDPC_01143, JMCDPC_01680, JMCDPC_00417, JMCDPC_00622, JMCDPC_00940, JMCDPC_02024, JMCDPC_04367, JMCDPC_03359, JMCDPC_04441, JMCDPC_00986, JMCDPC_01145